One subsystem of 83558.19 (emmamglass/PATHGENN), a genome-scale metabolic model of Chlamydia pneumoniae: 4 reactions and 3 genes.
The model file names no subsystems; reactions are grouped by the subsystem or pathway that their identifiers have in BiGG, VMH, KEGG or MetaCyc, so a group may be only a fragment of its pathway.
Identifiers like cpn:CPn0920 are KEGG genes, often of other species, which seem to stand in for this genome's matching genes.

reaction | equation | compartment | EC | gene rule | PMID
3'-Phospho-5'-Adenylyl Sulfate 3'-Phosphohydrolase | 3-phosphoadenylylsulfate + H2O -> APS + Phosphate | cytosol | 3.1.3.7 | cpn:CPn0920 | -
Methanesulfonate,Nadh:Oxygen Oxidoreductase | O2 + methanesulfonate + NADH + H+ -> Formaldehyde + H2O + NAD + Sulfite | cytosol | 1.14.13.111 | dih:G7047_13310 | -
alkanesulfonate, reduced-FMN:oxygen oxidoreductase | Alkanesulfonate + FMNH2 + O2 <-> RCHO + H2O + FMN + Sulfite | cytosol | 1.14.14.5 | pam:PANA_1376 | -
Amp,Sulfite:Acceptor Oxidoreductase (Adenosine-5'-Phosphosulfate-Forming) | FAD + AMP + H+ + Sulfite -> APS + FADH2 | cytosol | 1.8.99.2 | - | -

Subsystem: Sulfur metabolism